Path2Models BMID000000141442: Fluorobenzoate degradation
Organism: Mycobacterium vanbaalenii (strain DSM 7251 / PYR-1)
3 reactions and 5 genes.
The model assigns no subsystems; reactions are grouped by the KEGG pathway of their KEGG reaction, so a group may be only a fragment of its pathway. Arrows are two-way because the pipeline did not curate directions.

1. 4-fluoromuconolactone lactonohydrolase, EC 3.1.1.45
   H2O + 4-Fluoromuconolactone ⇌ 2 H(+) + maleylacetate + fluoride  (intracellular)
   Genes: Mvan_2379

2. 5-fluoromuconolactone lactonohydrolase, EC 3.1.1.45
   H2O + 5-Fluoromuconolactone ⇌ 2 H(+) + maleylacetate + fluoride  (intracellular)
   Genes: Mvan_2379

3. 3,5-dibromo-4-hydroxybenzamide hydro-lyase (nitrile-forming), EC 4.2.1.84
   H2O + 3,5-dibromo-4-oxidobenzonitrile(1-) ⇌ 3,5-Dibromo-4-hydroxybenzamide  (intracellular)
   Genes: Mvan_0647 or Mvan_0648 or Mvan_5825 or Mvan_5826

Genes: Mvan_2379, Mvan_0647, Mvan_0648, Mvan_5825, Mvan_5826